A KEGG organism pathway
Organism: Pseudomonas putida HB3267 (Prokaryotes > Bacteria > other Gammaproteobacteria > Pseudomonas)
Genes are placed on KEGG's reference pathway by orthology. The organism may not use every step.

Genes:
  B479_25215: RNA pyrophosphohydrolase [K08311; EC 3.6.1.-]
  B479_07435: ribonuclease E [K08300; EC 3.1.26.12]
  B479_22120: ATP-dependent RNA helicase RhlB [K03732; EC 5.6.2.7]
  eno (B479_06110): enolase [K01689; EC 4.2.1.11]
  B479_22880: polynucleotide phosphorylase/polyadenylase [K00962; EC 2.7.7.8]
  B479_24365: DEAD/DEAH box helicase [K11927; EC 5.6.2.7]
  B479_23270: DEAD/DEAH box helicase [K11927; EC 5.6.2.7]
  B479_23845: ribonuclease R [K12573; EC 3.1.13.1]
  B479_07275: DEAD/DEAH box helicase [K05592; EC 5.6.2.7]
  B479_19195: ATP-dependent DNA helicase RecQ [K03654; EC 5.6.2.4]
  B479_23100: ATP-dependent DNA helicase RecQ [K03654; EC 5.6.2.4]
  rho (B479_25615): transcription termination factor Rho [K03628]
  dnaK (B479_22980): molecular chaperone DnaK [K04043]
  groEL (B479_21790): chaperonin GroEL [K04077; EC 5.6.1.7]
  hfq (B479_23935): RNA-binding protein Hfq [K03666]
  B479_25630: polyphosphate kinase [K00937; EC 2.7.4.1]
  B479_04065: hypothetical protein [K22468; EC 2.7.4.34]
  B479_01850: hypothetical protein [K22468; EC 2.7.4.34]
  B479_22825: poly(A) polymerase [K00970; EC 2.7.7.19]

Name of this pathway: RNA degradation - Pseudomonas putida HB3267
KEGG pathway ppuh03018
Class: Genetic Information Processing > Folding, sorting and degradation
